Tryptophan metabolism in Lactococcus garvieae Lg2
Subsystem of KBase model GCF_000269945.1, a genome-scale metabolic model of Lactococcus garvieae Lg2. It holds 3 reactions.
The model file names no subsystems; reactions are grouped by the subsystem or pathway that their identifiers have in BiGG, VMH, KEGG or MetaCyc, so a group may be only a fragment of its pathway.

- L-Alanine + H+ + Anthranilate => H2O + L-Kynurenine in the cytosol. L-Kynurenine hydrolase (EC 3.7.1.3), no gene assigned.
- Formate + H+ + L-Kynurenine => H2O + N-Formylkynurenine in the cytosol. N-Formyl-L-kynurenine amidohydrolase (EC 3.5.1.9), no gene assigned.
- N-Formylkynurenine => O2 + L-Tryptophan in the cytosol. L-tryptophan:oxygen 2,3-oxidoreductase (decyclizing) (EC 1.13.11.11, 1.13.11.52), no gene assigned.